Cardiolipin Biosynthesis CL(i-13:0/18:2(9Z,11Z)/i-20:0/a-21:0)[rac] (SMP0354105)

Organism: Homo sapiens
Category: Metabolite Pathway / Metabolic

Description:
Cardiolipin (CL) is an important component of the inner mitochondrial membrane where it constitutes about 20% of the total lipid composition. It is essential for the optimal function of numerous enzymes that are involved in mitochondrial energy metabolism (Wikipedia). Cardiolipin biosynthesis occurs mainly in the mitochondria, but there also exists an alternative synthesis route for CDP-diacylglycerol that takes place in the endoplasmic reticulum. This second route may supplement this pathway. All membrane-localized enzymes are coloured dark green in the image. First, dihydroxyacetone phosphate (or glycerone phosphate) from glycolysis is used by the cytosolic enzyme glycerol-3-phosphate dehydrogenase [NAD(+)] to synthesize sn-glycerol 3-phosphate. Second, the mitochondrial outer membrane enzyme glycerol-3-phosphate acyltransferase esterifies an acyl-group to the sn-1 position of sn-glycerol 3-phosphate to form 1-acyl-sn-glycerol 3-phosphate (lysophosphatidic acid or LPA). Third, the enzyme 1-acyl-sn-glycerol-3-phosphate acyltransferase converts LPA into phosphatidic acid (PA or 1,2-diacyl-sn-glycerol 3-phosphate) by esterifying an acyl-group to the sn-2 position of the glycerol backbone. PA is then transferred to the inner mitochondrial membrane to continue cardiolipin synthesis. Fourth, magnesium-dependent phosphatidate cytidylyltransferase catalyzes the conversion of PA into CDP-diacylglycerol. Fifth, CDP-diacylglycerol--glycerol-3-phosphate 3-phosphatidyltransferase synthesizes phosphatidylglycerophosphate (PGP). Sixth, phosphatidylglycerophosphatase and protein-tyrosine phosphatase dephosphorylates PGP to form phosphatidylglycerol (PG). Last, cardiolipin synthase catalyzes the synthesis of cardiolipin by transferring a phosphatidyl group from a second CDP-diacylglycerol to PG. It requires a divalent metal cation cofactor.

Reactions among these elements:
1. Dihydroxyacetone phosphate + NADH => Glycerol 3-phosphate + NAD; catalyst: Glycerol-3-phosphate dehydrogenase [NAD(+)], cytoplasmic (GPD1)
2. Isotridecanoyl-CoA + Glycerol 3-phosphate => Coenzyme A + LysoPA(i-13:0/0:0); catalyst: Glycerol-3-phosphate acyltransferase (GPAM)
3. LysoPA(i-13:0/0:0) + (9Z,11Z)-Octadecadienoyl-CoA => PA(i-13:0/18:2(9Z,11Z)) + Coenzyme A; catalyst: 1-Acyl-sn-glycerol-3-phosphate acyltransferase epsilon (AGPAT5)
4. Cytidine triphosphate + PA(i-13:0/18:2(9Z,11Z)) => Pyrophosphate + CDP-DG(i-13:0/18:2(9Z,11Z)); catalyst: Phosphatidate cytidylyltransferase 2 (CDS2)
5. CDP-DG(i-13:0/18:2(9Z,11Z)) + Glycerol 3-phosphate => PGP(i-13:0/18:2(9Z,11Z)) + Cytidine monophosphate; catalyst: CDP-diacylglycerol--glycerol-3-phosphate 3-phosphatidyltransferase, mitochondrial (PGS1)

Proteins:
Glycerol-3-phosphate dehydrogenase [NAD(+)], cytoplasmic (GPD1, P21695); 1-Acyl-sn-glycerol-3-phosphate acyltransferase epsilon (AGPAT5, Q9NUQ2); Phosphatidate cytidylyltransferase 2 (CDS2, O95674); CDP-diacylglycerol--glycerol-3-phosphate 3-phosphatidyltransferase, mitochondrial (PGS1, Q32NB8); Phosphatidylglycerophosphatase and protein-tyrosine phosphatase 1 (PTPMT1, Q8WUK0); Cardiolipin synthase (CRLS1, Q9UJA2); Glycerol-3-phosphate acyltransferase

Genes in the diagram:
GPAM

Metabolites:
(9Z,11Z)-Octadecadienoyl-CoA; CDP-DG(i-13:0/18:2(9Z,11Z)); CDP-DG(i-20:0/a-21:0); Coenzyme A; Cytidine monophosphate; Cytidine triphosphate; Dihydroxyacetone phosphate; Glycerol 3-phosphate; Hydrogen Ion; Isotridecanoyl-CoA; LysoPA(i-13:0/0:0); NAD; NADH; PA(i-13:0/18:2(9Z,11Z)); PG(16:0/16:0); PGP(i-13:0/18:2(9Z,11Z)); Phosphate; Pyrophosphate; Water

References:
PMID 16678169, PMID 21173190, PMID 22409430, PMID 16460752, PMID 24549054, PMID 7772607, PMID 14702039, PMID 17974005